A KEGG organism pathway
Organism: Burkholderia cenocepacia DWS 37E-2 (Prokaryotes > Bacteria > Betaproteobacteria > Burkholderia)
Derived from the reference map by orthology, which does not show that the pathway is active here.
Only part of this genome's gene assignments is listed here.

## Reaction sequence 1
Step 1: D-Fructose 6-phosphate => D-Glucosamine 6-phosphate. L-Glutamine + D-Fructose 6-phosphate <=> L-Glutamate + D-Glucosamine 6-phosphate (R00768, EC 2.6.1.16). Catalysed by glutamine---fructose-6-phosphate transaminase (isomerizing): glmS (DM40_3586), glmS (DM40_3762), glmS (DM40_4143), DM40_425, glmS (DM40_581).
Step 2: D-Glucosamine 6-phosphate <=> alpha-D-Glucosamine 1-phosphate. alpha-D-Glucosamine 1-phosphate <=> D-Glucosamine 6-phosphate (R02060, EC 5.4.2.10). Catalysed by phosphoglucosamine mutase: glmM (DM40_1952).
Step 3: alpha-D-Glucosamine 1-phosphate => N-Acetyl-alpha-D-glucosamine 1-phosphate. Acetyl-CoA + alpha-D-Glucosamine 1-phosphate <=> CoA + N-Acetyl-alpha-D-glucosamine 1-phosphate (R05332, EC 2.3.1.157). Catalysed by bifunctional UDP-N-acetylglucosamine pyrophosphorylase / glucosamine-1-phosphate N-acetyltransferase: glmU (DM40_580).
Step 4: N-Acetyl-alpha-D-glucosamine 1-phosphate => UDP-N-acetyl-alpha-D-glucosamine. UTP + N-Acetyl-alpha-D-glucosamine 1-phosphate <=> Diphosphate + UDP-N-acetyl-alpha-D-glucosamine (R00416, EC 2.7.7.23). Catalysed by bifunctional UDP-N-acetylglucosamine pyrophosphorylase / glucosamine-1-phosphate N-acetyltransferase: glmU.
Step 5: UDP-N-acetyl-alpha-D-glucosamine => UDP-N-acetyl-3-(1-carboxyvinyl)-D-glucosamine. Phosphoenolpyruvate + UDP-N-acetyl-alpha-D-glucosamine <=> UDP-N-acetyl-3-(1-carboxyvinyl)-D-glucosamine + Orthophosphate (R00660, EC 2.5.1.7). Catalysed by UDP-N-acetylglucosamine 1-carboxyvinyltransferase: murA (DM40_1140), DM40_4384.
Step 6: UDP-N-acetyl-3-(1-carboxyvinyl)-D-glucosamine => UDP-N-acetylmuramate. UDP-N-acetylmuramate + NAD+ <=> UDP-N-acetyl-3-(1-carboxyvinyl)-D-glucosamine + NADH + H+ (R03191, EC 1.3.1.98). Catalysed by UDP-N-acetylmuramate dehydrogenase: murB (DM40_189). Alternatively: UDP-N-acetylmuramate + NADP+ <=> UDP-N-acetyl-3-(1-carboxyvinyl)-D-glucosamine + NADPH + H+ (R03192, EC 1.3.1.98). Catalysed by UDP-N-acetylmuramate dehydrogenase: murB.

## Reaction sequence 2
Step 1: 1,6-Anhydro-N-acetyl-beta-muramate => N-Acetylmuramic acid 6-phosphate. ATP + 1,6-Anhydro-N-acetyl-beta-muramate + H2O <=> ADP + N-Acetylmuramic acid 6-phosphate (R12755, EC 2.7.1.170). Catalysed by anhydro-N-acetylmuramic acid kinase: DM40_1379.
Step 2: N-Acetylmuramic acid 6-phosphate => N-Acetylmuramate. N-Acetylmuramic acid 6-phosphate + H2O <=> N-Acetylmuramate + Orthophosphate (R11785, EC 3.1.3.105). Catalysed by N-acetyl-D-muramate 6-phosphate phosphatase: gph (DM40_1698).
Step 3: N-Acetylmuramate => N-Acetylmuramic acid alpha-1-phosphate. N-Acetylmuramate + ATP <=> N-Acetylmuramic acid alpha-1-phosphate + ADP (R11024, EC 2.7.1.221). Catalysed by N-acetylmuramate 1-kinase: DM40_329.
Step 4: N-Acetylmuramic acid alpha-1-phosphate => UDP-N-acetylmuramate. N-Acetylmuramic acid alpha-1-phosphate + UTP <=> UDP-N-acetylmuramate + Diphosphate (R11025, EC 2.7.7.99). Catalysed by N-acetyl-alpha-D-muramate 1-phosphate uridylyltransferase: DM40_330.

## Reaction sequence 3
Step 1: alpha-D-Glucose => alpha-D-Glucose 6-phosphate. ATP + alpha-D-Glucose <=> ADP + alpha-D-Glucose 6-phosphate (R01786, EC 2.7.1.2). Catalysed by glucokinase: glk (DM40_1616).
Step 2: alpha-D-Glucose 6-phosphate <=> D-Glucose 1-phosphate. D-Glucose 1-phosphate <=> alpha-D-Glucose 6-phosphate (R00959, EC 5.4.2.2). Catalysed by phosphomannomutase / phosphoglucomutase: DM40_1564.
Step 3: D-Glucose 1-phosphate <=> UDP-glucose. UTP + D-Glucose 1-phosphate <=> Diphosphate + UDP-glucose (R00289, EC 2.7.7.9). Catalysed by UTP--glucose-1-phosphate uridylyltransferase: galU (DM40_2065), galU (DM40_3977), galU (DM40_5697).

## Reaction sequence 4
Step 1: D-Fructose 6-phosphate <=> D-Mannose 6-phosphate. D-Mannose 6-phosphate <=> D-Fructose 6-phosphate (R00772, EC 5.3.1.8). Catalysed by mannose-1-phosphate guanylyltransferase / mannose-6-phosphate isomerase: DM40_1552, DM40_3834, DM40_4231.
Step 2: D-Mannose 6-phosphate <=> D-Mannose 1-phosphate (R01818, EC 5.4.2.8). Catalysed by phosphomannomutase / phosphoglucomutase: DM40_1564.
Step 3: D-Mannose 1-phosphate <=> GDP-mannose. GTP + D-Mannose 1-phosphate <=> Diphosphate + GDP-mannose (R00885, EC 2.7.7.13). Catalysed by mannose-1-phosphate guanylyltransferase / mannose-6-phosphate isomerase: DM40_1552, DM40_3834, DM40_4231.

## Reaction sequence 5 (genes listed for only part of it)
Step 1: UDP-glucose => UDP-glucuronate. UDP-glucose + H2O + 2 NAD+ <=> UDP-glucuronate + 2 NADH + 2 H+ (R00286, EC 1.1.1.22). Catalysed by UDPglucose 6-dehydrogenase: DM40_1712, DM40_3814, DM40_3836.
Step 2: UDP-glucuronate => UDP-D-xylose. UDP-glucuronate <=> UDP-D-xylose + CO2 (R01384, EC 4.1.1.35). Catalysed by UDP-glucuronate decarboxylase: DM40_5216, DM40_939.
Step 3: UDP-D-xylose <=> UDP-L-arabinose. Reaction R01473.

## Further reactions
- UDP-glucose <=> UDP-alpha-D-galactose (R00291, EC 5.1.3.2). Catalysed by UDP-glucose 4-epimerase: galE (DM40_1560).
- UDP-N-acetyl-alpha-D-glucosamine <=> UDP-N-acetyl-D-mannosamine (R00420, EC 5.1.3.14). Catalysed by UDP-N-acetylglucosamine 2-epimerase (non-hydrolysing): DM40_3755.
- N-Acetyl-D-glucosamine 6-phosphate => D-Glucosamine 6-phosphate. N-Acetyl-D-glucosamine 6-phosphate + H2O <=> D-Glucosamine 6-phosphate + Acetate (R02059, EC 3.5.1.25). Catalysed by N-acetylglucosamine-6-phosphate deacetylase: nagA (DM40_426).
- N-Acetyl-D-glucosamine => N-Acetyl-D-glucosamine 6-phosphate. Protein N(pi)-phospho-L-histidine + N-Acetyl-D-glucosamine <=> Protein histidine + N-Acetyl-D-glucosamine 6-phosphate (R05199, EC 2.7.1.193). Catalysed by N-acetylglucosamine PTS system EIICBA or EIICB component: nagE (DM40_423).
- N-Acetyl-D-glucosamine => N-Acetyl-alpha-D-glucosamine 1-phosphate. N-Acetyl-D-glucosamine + ATP <=> N-Acetyl-alpha-D-glucosamine 1-phosphate + ADP (R08968, EC 2.7.1.162, 2.7.1.-). Catalysed by N-acetylmuramate 1-kinase: DM40_329.
- D-Glucosamine => D-Glucosamine 6-phosphate. ATP + D-Glucosamine <=> ADP + D-Glucosamine 6-phosphate (R01961, EC 2.7.1.8). Catalysed by glucosamine kinase: DM40_949.
- Chitobiose => N-Acetyl-D-glucosamine. Chitobiose + H2O <=> 2 N-Acetyl-D-glucosamine (R00022, EC 3.2.1.52). Catalysed by beta-N-acetylhexosaminidase: DM40_1801; hexosaminidase: chb (DM40_422).
- alpha-D-Glucose 6-phosphate <=> beta-D-Fructose 6-phosphate (R02740, EC 5.3.1.9). Catalysed by glucose-6-phosphate isomerase: DM40_2517.
- alpha-D-Glucose 6-phosphate <=> D-Fructose 6-phosphate (R13199, EC 5.3.1.9). Catalysed by glucose-6-phosphate isomerase: DM40_2517.
- D-Glucose 1-phosphate => dTDP-glucose. dTTP + D-Glucose 1-phosphate <=> Diphosphate + dTDP-glucose (R02328, EC 2.7.7.24). Catalysed by glucose-1-phosphate thymidylyltransferase: rfbA (DM40_1538).
- D-Mannose => D-Mannose 6-phosphate. Protein N(pi)-phospho-L-histidine + D-Mannose <=> Protein histidine + D-Mannose 6-phosphate (R02630, EC 2.7.1.191). Catalysed by mannose PTS system EIIA component: DM40_464.
- D-Fructose => D-Fructose 6-phosphate. ATP + D-Fructose <=> ADP + D-Fructose 6-phosphate (R00760, EC 2.7.1.4). Catalysed by fructokinase: DM40_2166, DM40_228, DM40_573.

Name of this pathway: Amino sugar and nucleotide sugar metabolism - Burkholderia cenocepacia DWS 37E-2
KEGG pathway bcew00520
Class: Metabolism > Glycan biosynthesis and metabolism

## Modules complete in this genome
- UDP-Glc biosynthesis, Glc => UDP-Glc (M00549)
- UDP-GlcNAc biosynthesis, prokaryotes, Fru-6P => UDP-GlcNAc (M00909)
- UDP-MurNAc biosynthesis, Fru-6P => UDP-MurNAc (M00995)
- UDP-MurNAc biosynthesis, anhMurNAc => UDP-MurNAc (M00996)
- GDP-Man biosynthesis, Fru-6P => GDP-Man (M01000)
